AGORA2 Bifidobacterium breve UCC2003 NCIMB8807, a genome-scale metabolic model of Bifidobacterium breve UCC2003 NCIMB8807: subsystems with one or two reactions

Beta-alanine metabolism
1. Aminobutyraldehyde Dehydrogenase (ABUTD), EC 1.2.1.-, 1.2.1.19, 1.2.1.3
   4-Aminobutanal + H2O + NAD+ => 4-Aminobutanoate + 2 H+ + NADH  (cytosol)
   Genes: 326426.7.peg.647
2. 4-Aminobutyraldehyde:nad[c]+ oxidoreductase (ABUTR), EC 1.2.1.3
   4-Aminobutanal + H2O + NADP+ <=> 4-Aminobutanoate + 2 H+ + NADPH  (cytosol)
   Genes: 326426.7.peg.647

Butanoate metabolism
1. acetolactate decarboxylase (ACLDC), EC 4.1.1.5
   (S)-2-Acetolactate + H+ => (R)-Acetoin + CO2  (cytosol)
   Genes: 326426.7.peg.1777

Fatty acid oxidation
1. Acetyl Coenzyme A Acp Transacylase (ACOATA), EC 2.3.1.38
   acyl carrier protein + Acetyl-CoA <=> Acetyl-ACP + CoA  (cytosol)
2. Malonyl Coenzyme A-Acp Transacylase (MCOATA), EC 2.3.1.85
   acyl carrier protein + Malonyl-CoA <=> CoA + Malonyl-[acyl-carrier protein]  (cytosol)

Glutathione metabolism
1. Alanyl Aminopeptidase (Cys-Gly) (AMPTASECG), EC 3.4.11.1, 3.4.11.2, 3.4.11.23, 3.4.13.-, 3.4.13.18
   L-cysteinylglycine + H2O => L-cysteine + Glycine  (cytosol)
   Genes: 326426.7.peg.568 or 326426.7.peg.1586

Biotin metabolism
1. biotin-[acetyl-CoA-carboxylase] ligase, irreversible (BACCLi), EC 6.2.1.11, 6.3.4.9, 6.3.4.10, 6.3.4.11, 6.3.4.15
   Biotinyl-5-AMP + Diphosphate => ATP + Biotin + H+  (cytosol)
   Genes: 326426.7.peg.1865
2. biotin-carboxyl-carrier-protein:carbon-dioxide ligase (ADP-forming) (BTNCLi)
   Holocarboxylase (biotin covalent bound to Lys residue of apoC) + ATP + Bicarbonate => ADP + Carboxybiotin-carboxyl-carrier protein + H+ + phosphate  (cytosol)
   Genes: 326426.7.peg.1863 and 326426.7.peg.1863 and 326426.7.peg.1865

Benzoate degradation
1. 4-carboxymuconolactone decarboxylase (CMLDC), EC 4.1.1.44
   2-Carboxy-2,5-dihydro-5-oxofuran-2-acetate + H+ => 5-Oxo-4,5-dihydrofuran-2-acetate + CO2  (cytosol)
   Genes: 326426.7.peg.695

Cholesterol metabolism
1. Dimethylallyltranstransferase (DMATT), EC 2.5.1.1
   Dimethylallyl diphosphate + Isopentenyl diphosphate => Geranyl diphosphate + Diphosphate  (cytosol)
   Genes: 326426.7.peg.1281
2. Geranyltranstransferase (GRTT), EC 2.5.1.10
   Geranyl diphosphate + Isopentenyl diphosphate => Farnesyl diphosphate + Diphosphate  (cytosol)
   Genes: 326426.7.peg.1281

Nucleotide sugar metabolism
1. Glucose-1-Phosphate Thymidylyltransferase (G1PTT), EC 2.7.7.24
   dTTP + D-Glucose 1-phosphate + H+ => dTDP-glucose(2-) + Diphosphate  (cytosol)
   Genes: 326426.7.peg.1945
2. DTDPglucose 4, 6-Dehydratase (TDPGDH), EC 4.2.1.46
   dTDP-glucose(2-) => dTDP-4-dehydro-6-deoxy-alpha-D-glucose(2-) + H2O  (cytosol)
   Genes: 326426.7.peg.1947

Heparan sulfate degradation
1. B-galactosidase (Lactulose) (GALASE_LACTL)
   H2O + Lactulose => D-Fructose + D-Galactose  (cytosol)
   Genes: 326426.4.10_12.peg or 326426.4.574_16.peg

Lipopolysaccharide biosynthesis
1. Glucosyltransferase IV, reversible (GLCTR4r), EC 2.4.1.-
   phosphate + Sucrose <=> D-Fructose + D-Glucose 1-phosphate  (cytosol)
   Genes: 326426.7.peg.413 or 326426.7.peg.111
2. dTDP-4-dehydrorhamnose reductase, reversible (TDPDRRr), EC 1.1.1.133
   dTDP-4-dehydro-6-deoxy-L-mannose(2-) + H+ + NADPH <=> dTDP-L-rhamnose + NADP+  (cytosol)
   Genes: 326426.7.peg.1946

tRNA Charging
1. glutamyl-tRNA reductase (GLUTRR), EC 1.2.1.70
   L-Glutamyl-tRNA(Glu) + H+ + NADPH => L-Glutamate 1-semialdehyde + NADP+ + tRNA (Glu)  (cytosol)
2. Glutamyl-tRNA synthetase (GLUTRS), EC 6.1.1.17
   ATP + L-glutamate + tRNA (Glu) => AMP + L-Glutamyl-tRNA(Glu) + Diphosphate  (cytosol)
   Genes: 326426.7.peg.217

Tetrahydrobiopterin metabolism
1. GTP Cyclohydrolase I (GTPCI), EC 3.5.4.16
   GTP + H2O => 7,8-dihydroneopterin 3-triphosphate(4-) + Formate + H+  (cytosol)
   Genes: 326426.4.1601_1.peg

Miscellaneous
1. Carboxylic Acid Dissociation (H2CO3D), EC 4.2.1.1
   CO2 + H2O <=> H+ + Bicarbonate  (cytosol)
   Genes: 326426.7.peg.45

Selenoamino acid metabolism
1. Cystathionine Gamma-Lyase (HMR_7137), EC 4.4.1.1
   H2O + selenomethionine <=> 2-Oxobutanoate + Methaneselenol + Ammonium  (cytosol)
   Genes: 326426.4.694.peg

Oxidative phosphorylation
1. Inorganic Diphosphatase (PPA), EC 3.6.1.1
   H2O + Diphosphate => H+ + 2 phosphate  (cytosol)
   Genes: 326426.7.peg.330

Lipoate metabolism
1. RE1944 (RE1944C), EC 2.3.1.65
   ATP + Lipoate <=> lipoyl-AMP(1-) + Diphosphate  (cytosol)
   Genes: 326426.7.peg.543

ROS detoxification
1. hydrogen peroxide reductase (thioredoxin) (THIORDXi), EC 1.11.1.7
   Hydrogen peroxide + Reduced thioredoxin => 2 H2O + Oxidized thioredoxin  (cytosol)
   Genes: 326426.7.peg.535

Others
1. Peptide-methionine thioredoxin-disulfide S-oxidoreductase (TRDOXOX)
   H2O + Peptide-L-methionine + Oxidized thioredoxin <=> Peptide-L-methionine (R)-S-oxide + Reduced thioredoxin  (cytosol)
   Genes: 326426.7.peg.90

Sulfur metabolism
1. Thioredoxin reductase (EC 1.8.1.9) (TRDRr)
   H+ + NADPH + Oxidized thioredoxin <=> NADP+ + Reduced thioredoxin  (cytosol)
   Genes: 326426.7.peg.2078